Pathway: Arginine and proline metabolism - Nostoc sp. PCC 7524
KEGG pathway nop00330
Organism: Nostoc sp. PCC 7524 (Prokaryotes > Bacteria > Cyanobacteriota > Nostoc)
Projected from a reference pathway through KEGG orthologs, so not all of it need apply to this organism.
Class: Metabolism > Amino acid metabolism

## Proline biosynthesis, glutamate => proline (module M00015, complete in this genome)
Step 1: L-Glutamate => L-Glutamyl 5-phosphate. ATP + L-Glutamate <=> ADP + L-Glutamyl 5-phosphate (R00239, EC 2.7.2.11). Catalysed by glutamate 5-kinase: Nos7524_4374.
Step 2: L-Glutamyl 5-phosphate => L-Glutamate 5-semialdehyde. L-Glutamate 5-semialdehyde + Orthophosphate + NADP+ <=> L-Glutamyl 5-phosphate + NADPH + H+ (R03313, EC 1.2.1.41). Catalysed by glutamate-5-semialdehyde dehydrogenase: Nos7524_0672, Nos7524_4766.
Step 3: L-Glutamate 5-semialdehyde <=> (S)-1-Pyrroline-5-carboxylate. L-Glutamate 5-semialdehyde <=> (S)-1-Pyrroline-5-carboxylate + H2O (R03314). Non-enzymatic.
Step 4: (S)-1-Pyrroline-5-carboxylate <=> L-Proline. L-Proline + NADP+ <=> (S)-1-Pyrroline-5-carboxylate + NADPH + H+ (R01251, EC 1.5.1.2). Catalysed by pyrroline-5-carboxylate reductase: Nos7524_3453.

## Proline degradation, proline => glutamate (module M00970, complete in this genome)
Step 1: L-Proline => (S)-1-Pyrroline-5-carboxylate. L-Proline + Quinone <=> (S)-1-Pyrroline-5-carboxylate + Hydroquinone (R01253, EC 1.5.5.2). Catalysed by RHH-type transcriptional regulator, proline utilization regulon repressor / proline dehydrogenase / delta 1-pyrroline-5-carboxylate dehydrogenase: Nos7524_4187.
Step 2: (S)-1-Pyrroline-5-carboxylate <=> L-Glutamate 5-semialdehyde. L-Glutamate 5-semialdehyde <=> (S)-1-Pyrroline-5-carboxylate + H2O (R03314). Non-enzymatic.
Step 3: L-Glutamate 5-semialdehyde => L-Glutamate. L-Glutamate 5-semialdehyde + NADP+ + H2O <=> L-Glutamate + NADPH + H+ (R13148, EC 1.2.1.88). Catalysed by RHH-type transcriptional regulator, proline utilization regulon repressor / proline dehydrogenase / delta 1-pyrroline-5-carboxylate dehydrogenase: Nos7524_4187.

## Polyamine biosynthesis, arginine => agmatine => putrescine => spermidine (module M00133, partly present)
Step 1: L-Arginine => Agmatine. L-Arginine <=> Agmatine + CO2 (R00566, EC 4.1.1.19). Catalysed by arginine decarboxylase: Nos7524_3355.
Step 2: Agmatine => Putrescine. Agmatine + H2O <=> Putrescine + Urea (R01157, EC 3.5.3.11). Catalysed by agmatinase: Nos7524_3257.
Step 3: New starting compound: S-Adenosyl-L-methionine => S-Adenosylmethioninamine. Reaction R00178. No gene is listed for this step.
Step 4: S-Adenosylmethioninamine + Putrescine => Spermidine. Reaction R01920. No gene is listed for this step.

## Further reactions
  N4-Acetylaminobutanal => 4-Acetamidobutanoate. N4-Acetylaminobutanal + NAD+ + H2O <=> 4-Acetamidobutanoate + NADH + H+ (R05050, EC 1.2.1.3). Catalysed by aldehyde dehydrogenase (NAD+): Nos7524_1322, Nos7524_1599.
  (S)-1-Pyrroline-5-carboxylate <=> L-Proline. L-Proline + NAD+ <=> (S)-1-Pyrroline-5-carboxylate + NADH + H+ (R01248, EC 1.5.1.2). Catalysed by pyrroline-5-carboxylate reductase: Nos7524_3453.
  L-Arginine => L-Ornithine. L-Arginine + 2 H2O <=> L-Ornithine + CO2 + 2 Ammonia (R13308, EC 3.5.3.27). Catalysed by arginine dihydrolase / ornithine cyclodeaminase: Nos7524_2965.
  4-Guanidinobutanamide => 4-Guanidinobutanoate. 4-Guanidinobutanamide + H2O <=> 4-Guanidinobutanoate + Ammonia (R03180, EC 3.5.1.4). Catalysed by amidase: Nos7524_3348.
  4-Aminobutyraldehyde => 4-Aminobutanoate. 4-Aminobutyraldehyde + NADP+ + H2O <=> 4-Aminobutanoate + NADPH + H+ (R01986, EC 1.2.1.3). Catalysed by aldehyde dehydrogenase (NAD+): Nos7524_1322, Nos7524_1599.
  4-Aminobutyraldehyde => 4-Aminobutanoate. 4-Aminobutyraldehyde + NAD+ + H2O <=> 4-Aminobutanoate + NADH + H+ (R02549, EC 1.2.1.3). Catalysed by aldehyde dehydrogenase (NAD+): Nos7524_1322, Nos7524_1599.
  Creatinine <=> Creatine. Creatinine + H2O <=> Creatine (R01884, EC 3.5.2.10). Catalysed by creatinine amidohydrolase: Nos7524_0765, Nos7524_2436.
  Creatinine => N-Methylhydantoin. Creatinine + H2O <=> N-Methylhydantoin + Ammonia (R02922, EC 3.5.4.21). Catalysed by cytosine/creatinine deaminase: Nos7524_1762.
  L-Glutamate 5-semialdehyde => L-Glutamate. L-Glutamate 5-semialdehyde + NAD+ + H2O <=> L-Glutamate + NADH + H+ (R00245, EC 1.2.1.88). Catalysed by RHH-type transcriptional regulator, proline utilization regulon repressor / proline dehydrogenase / delta 1-pyrroline-5-carboxylate dehydrogenase: Nos7524_4187.
  (S)-1-Pyrroline-5-carboxylate => L-Glutamate. (S)-1-Pyrroline-5-carboxylate + NAD+ + 2 H2O <=> L-Glutamate + NADH + H+ (R00707, EC 1.2.1.88). Catalysed by RHH-type transcriptional regulator, proline utilization regulon repressor / proline dehydrogenase / delta 1-pyrroline-5-carboxylate dehydrogenase: Nos7524_4187.
  L-1-Pyrroline-3-hydroxy-5-carboxylate => Hydroxyproline. Hydroxyproline + NAD+ <=> L-1-Pyrroline-3-hydroxy-5-carboxylate + NADH + H+ (R03291, EC 1.5.1.2). Catalysed by pyrroline-5-carboxylate reductase: Nos7524_3453.
  L-1-Pyrroline-3-hydroxy-5-carboxylate => Hydroxyproline. Hydroxyproline + NADP+ <=> L-1-Pyrroline-3-hydroxy-5-carboxylate + NADPH + H+ (R03293, EC 1.5.1.2). Catalysed by pyrroline-5-carboxylate reductase: Nos7524_3453.
  L-4-Hydroxyglutamate semialdehyde => L-erythro-4-Hydroxyglutamate. L-erythro-4-Hydroxyglutamate + NADH + H+ <=> L-4-Hydroxyglutamate semialdehyde + NAD+ + H2O (R05051, EC 1.2.1.88). Catalysed by RHH-type transcriptional regulator, proline utilization regulon repressor / proline dehydrogenase / delta 1-pyrroline-5-carboxylate dehydrogenase: Nos7524_4187.
  L-erythro-4-Hydroxyglutamate => (4R)-4-Hydroxy-2-oxoglutarate. L-erythro-4-Hydroxyglutamate + 2-Oxoglutarate <=> (4R)-4-Hydroxy-2-oxoglutarate + L-Glutamate (R05052, EC 2.6.1.1). Catalysed by aspartate aminotransferase: Nos7524_4807.
  L-1-Pyrroline-3-hydroxy-5-carboxylate => L-erythro-4-Hydroxyglutamate. L-1-Pyrroline-3-hydroxy-5-carboxylate + NAD+ + 2 H2O <=> L-erythro-4-Hydroxyglutamate + NADH + H+ (R04444, EC 1.2.1.88). Catalysed by RHH-type transcriptional regulator, proline utilization regulon repressor / proline dehydrogenase / delta 1-pyrroline-5-carboxylate dehydrogenase: Nos7524_4187.
  L-1-Pyrroline-3-hydroxy-5-carboxylate => L-erythro-4-Hydroxyglutamate. L-1-Pyrroline-3-hydroxy-5-carboxylate + NADP+ + 2 H2O <=> L-erythro-4-Hydroxyglutamate + NADPH + H+ (R04445, EC 1.2.1.88). Catalysed by RHH-type transcriptional regulator, proline utilization regulon repressor / proline dehydrogenase / delta 1-pyrroline-5-carboxylate dehydrogenase: Nos7524_4187.
  L-Ornithine <=> L-Proline. L-Ornithine <=> L-Proline + Ammonia (R00671, EC 4.3.1.12). Catalysed by arginine dihydrolase / ornithine cyclodeaminase: Nos7524_2965.
  Peptide => L-Proline. Peptide + H2O <=> L-Proline + Peptide (R00135, EC 3.4.11.5). Catalysed by proline iminopeptidase: Nos7524_5062.

## Modules complete in this genome
  Proline biosynthesis, glutamate => proline (M00015)
  Proline degradation, proline => glutamate (M00970)
